A KEGG organism pathway
Organism: Streptomyces sp. Sge12 (Prokaryotes > Bacteria > Actinomycetota > Streptomyces)
Projected from a reference pathway through KEGG orthologs, so not all of it need apply to this organism.
Only part of this genome's gene assignments is listed here.

## Genes
  B6R96_10670: ribonuclease III [K03685; EC 3.1.26.3]

The pathway described above: Ribosome biogenesis in eukaryotes - Streptomyces sp. Sge12
KEGG pathway stsg03008
Class: Genetic Information Processing > Translation

Ribosomes are the cellular factories responsible for making proteins. In eukaryotes, ribosome biogenesis involves the production and correct assembly of four rRNAs and about 80 ribosomal proteins. It requires hundreds of factors not present in the mature particle. In the absence of these proteins, ribosome biogenesis is stalled and cell growth is terminated even under optimal growth conditions. The primary pre-rRNA transcript is assembled into the 90S pre-ribosome, which contains both 40S and 60S assembly factors. Within this complex, the pre-rRNA is cleaved. pre-60S ribosomes are subjected to several sequential processing steps in the nucleoplasm involving numerous assembly intermediates before it is exported to the cytoplasm and matured into the 60S ribosomal subunit. The pre-40S ribosome is matured to the small ribosomal subunit in the cytoplasm by cleavage.
